One subsystem of 1095770.3 (emmamglass/ProbioticsAndWomensHealth), a genome-scale metabolic model of Peptoniphilus timonensis JC401: 3 reactions and 5 genes.
The model file names no subsystems; reactions are grouped by the subsystem or pathway that their identifiers have in BiGG, VMH, KEGG or MetaCyc, so a group may be only a fragment of its pathway.
Identifiers like phar:NCTC13077_01001 are KEGG genes, often of other species, which seem to stand in for this genome's matching genes.

1. Acetate Kinase (Ec:2.7.2.1), EC 2.7.2.15
   ATP + Acetate <-> Acetylphosphate + ADP  (cytosol)
   Genes: phar:NCTC13077_01001 or achr:C2U31_11105 or dar:Daro_2921

2. Acetyl-Coa:Phosphate Acetyltransferase, EC 2.3.1.8
   Phosphate + Acetyl-CoA <-> CoA + Acetylphosphate  (cytosol)
   Genes: phar:NCTC13077_00094

3. (5-L-Glutamyl)-Peptide:Taurine 5-Glutamyltransferase, EC 2.3.2.2
   Taurine + (5-L-Glutamyl)-peptide <-> 5-Glutamyl-taurine + Peptide  (cytosol)
   Genes: phar:NCTC13077_00292

Subsystem: Taurine and hypotaurine metabolism